Lactobacillus rhamnosus strain Lrh47 (Tjmoutinho/Lactobacillus): Histidine metabolism
Organism: Lacticaseibacillus rhamnosus
15 reactions and 16 genes.
The model file names no subsystems; reactions are grouped by the subsystem or pathway that their identifiers have in BiGG, VMH, KEGG or MetaCyc, so a group may be only a fragment of its pathway.

- 2-Oxoglutarate + L-histidinol-phosphate <=> L-Glutamate + imidazole acetol-phosphate in the cytosol. 5-Amino-2-oxopentanoate:2-oxoglutarate aminotransferase (EC 2.6.1.9), encoded by 47715_._280_._peg_._851 or 47715_._280_._peg_._863.
- H2O + N-Formyl-L-glutamate <=> L-Glutamate + Formate in the cytosol. N-Formyl-L-glutamate amidohydrolase (EC 3.5.1.68), encoded by 47715_._280_._peg_._1133.
- L-Glutamate + Formamide => H2O + N-Formimino-L-glutamate in the cytosol. N-Formimino-L-glutamate formiminohydrolase (EC 3.5.3.8), encoded by 47715_._280_._peg_._1891.
- L-Glutamate + 5-Formiminotetrahydrofolate <=> Tetrahydrofolate + N-Formimino-L-glutamate in the cytosol. 5-Formiminotetrahydrofolate:L-glutamate N-formiminotransferase (EC 2.1.2.5), encoded by 47715_._280_._peg_._2026.
- H2O + N-Formyl-L-aspartate <=> L-Aspartate + Formate in the cytosol. N-Formyl-L-aspartate amidohydrolase (EC 3.5.1.15, 3.5.1.8), encoded by 47715_._280_._peg_._2877.
- ATP + PRPP => PPi + H+ + Phosphoribosyl-ATP in the cytosol. 1-(5-phospho-D-ribosyl)-ATP:diphosphate phospho-alpha-D-ribosyl-transferase (EC 2.4.2.17), encoded by 47715_._280_._peg_._861.
- H2O + Phosphoribosyl-ATP => PPi + 2 H+ + Phosphoribosyl-AMP in the cytosol. Phosphoribosyl-ATP pyrophosphohydrolase (EC 3.6.1.31), encoded by (47715_._280_._peg_._852 or 47715_._280_._peg_._853) and 47715_._280_._peg_._853.
- H2O + Phosphoribosyl-AMP <=> phosphoribosylformiminoaicar-phosphate in the cytosol. 1-(5-phospho-D-ribosyl)-AMP 1,6-hydrolase (EC 3.5.4.19), encoded by (47715_._280_._peg_._852 or 47715_._280_._peg_._853) and 47715_._280_._peg_._853.
- H+ + phosphoribosylformiminoaicar-phosphate <=> phosphoribulosylformimino-AICAR-phosphate in the cytosol. N-(5'-Phospho-D-ribosylformimino)-5-amino-1- (5''-phospho-D-ribosyl)-4-imidazolecarboxamide ketol-isomerase (EC 5.3.1.16), encoded by 47715_._280_._peg_._855.
- L-Glutamine + phosphoribulosylformimino-AICAR-phosphate => L-Glutamate + 2 H+ + D-erythro-imidazol-glycerol-phosphate + AICAR in the cytosol. Imidazole-glycerol-3-phosphate synthase (EC 2.4.2.-, 4.1.3.-, 4.3.2.10), encoded by 47715_._280_._peg_._854.
- D-erythro-imidazol-glycerol-phosphate => H2O + imidazole acetol-phosphate in the cytosol. D-erythro-1-(Imidazol-4-yl)glycerol 3-phosphate hydro-lyase (EC 4.2.1.19), encoded by 47715_._280_._peg_._857 or 47715_._280_._peg_._1872.
- H2O + L-histidinol-phosphate => Phosphate + L-Histidinol in the cytosol. L-Histidinol-phosphate phosphohydrolase (EC 3.1.3.15), encoded by 47715_._280_._peg_._198.
- NAD + L-Histidinol <=> NADH + H+ + L-Histidinal in the cytosol. L-Histidinol:NAD+ oxidoreductase (EC 1.1.1.23), encoded by 47715_._280_._peg_._859 or 47715_._280_._peg_._859.
- H2O + NAD + L-Histidinal => NADH + 2 H+ + L-Histidine in the cytosol. L-Histidinal:NAD+ oxidoreductase (EC 1.1.1.23), encoded by 47715_._280_._peg_._859 or 47715_._280_._peg_._859.
- H2O + Anserine <=> beta-Alanine + 1-Methylhistidine in the cytosol. beta-Alanyl-N(pai)-methyl-L-histidine hydrolase (EC 3.4.13.20, 3.4.13.5), encoded by 47715_._280_._peg_._2789.